Arachidonic acid metabolism in Bacillus subtilis (strain 168)
Subsystem of Path2Models BMID000000141836, a genome-scale metabolic model of Bacillus subtilis (strain 168). It holds 3 reactions and 3 genes.
The model assigns no subsystems; reactions are grouped by the KEGG pathway of their KEGG reaction, so a group may be only a fragment of its pathway. Arrows are two-way because the pipeline did not curate directions.

- 15(S)-HPETE(1-) + 2 glutathione <=> glutathione disulfide(2-) + H2O + 15(S)-HETE(1-) in the intracellular. Glutathione: 15-HPETE oxidoreductase (EC 1.11.1.9), encoded by bsaA [BSU21900].
- 2 glutathione + 5(S)-HPTE <=> glutathione disulfide(2-) + H2O + 5-hydroxy-6E,8Z,11Z,14Z-icosatetraenoate in the intracellular. Glutathione: 5-HPETE oxidoreductase (EC 1.11.1.9), encoded by bsaA [BSU21900].
- H(+) + an L-amino acid + leukotriene C4 <=> 5-L-glutamyl amino acid + leukotriene D4 in the intracellular. (5-Glutamyl)-peptide:amino-acid 5-glutamyltransferase (EC 2.3.2.2), encoded by ggt [BSU18410] or hpxW [BSU36100].